AGORA2 Enterococcus faecium E1574: Glutamate metabolism
Organism: Enterococcus faecium E1574
5 reactions and 5 genes.

reaction | equation | compartment | EC | gene rule | PMID
GLUR: glutamate racemase | D-Glutamate <-> L-glutamate | cytosol | 5.1.1.3 | 1138897.3.283.peg | -
ALATA_L: L-Alanine Transaminase | 2-Oxoglutarate + L-alanine <-> L-glutamate + Pyruvate | cytosol | 2.6.1.2 | 1138897.3.161.peg | -
GLNS: Glutamine Synthetase | ATP + L-glutamate + Ammonium -> ADP + L-glutamine + H+ + phosphate | cytosol | 6.3.1.2 | 1138897.3.2106_18.peg | -
GLUN: glutaminase | L-glutamine + H2O -> L-glutamate + Ammonium | cytosol | 1.4.1.13, 1.4.7.1, 3.5.1.2, 3.5.1.38, 4.3.3.6, 6.3.4.2, 6.3.5.2, 6.3.5.4, 6.3.5.5 | 1138897.3.465.peg | -
GLUDy: glutamate dehydrogenase (NADP) | L-glutamate + H2O + NADP+ <-> 2-Oxoglutarate + H+ + NADPH + Ammonium | cytosol | 1.4.1.4 | 1138897.3.777_8.peg | -

Genes: 1138897.3.161.peg, 1138897.3.2106_18.peg, 1138897.3.777_8.peg, 1138897.3.465.peg, 1138897.3.283.peg